AGORA2 Bradyrhizobium japonicum USDA 6, a genome-scale metabolic model of Bradyrhizobium japonicum USDA 6: subsystems with one or two reactions

Polycyclic aromatic hydrocarbon degradation
- 1-Hydroxy-2-naphthoate + 2 H+ + NADH + O2 → 1,2-Naphthalenediol + CO2 + H2O + NAD+ in the cytosol. Salicylate hydroxylase (EC 1.14.13.1), encoded by g.23376.CDS.4139 or g.23376.CDS.599 or g.23376.CDS.7625.
- H+ + NADH + O2 + Salicylic acid, o-Hydroxybenzoic acid → Catechol + CO2 + H2O + NAD+ in the cytosol. salicylate,NADH:oxygen oxidoreductase (1-hydroxylating, decarboxylating) (EC 1.14.13.1), encoded by g.23376.CDS.4139 or g.23376.CDS.599 or g.23376.CDS.7625.

Transport, extracellular
- Benzamide [extracellular space] ⇌ Benzamide [periplasm]. Benzamide diffusion extracellular to periplasm, no gene assigned.
- H+ + NADH + 2 Nitric oxide → H2O + Nitrous oxide + NAD+ in the cytosol. NADH:flavorubredoxin oxidoreductase (EC 1.7.1.14), encoded by g.23376.CDS.6716 or g.23376.CDS.6307.

Nucleotide sugar metabolism
- dTTP + D-Glucose 1-phosphate + H+ → dTDP-glucose(2-) + Diphosphate in the cytosol. Glucose-1-Phosphate Thymidylyltransferase (EC 2.7.7.24), no gene assigned.
- dTDP-glucose(2-) → dTDP-4-dehydro-6-deoxy-alpha-D-glucose(2-) + H2O in the cytosol. DTDPglucose 4, 6-Dehydratase (EC 4.2.1.46), encoded by g.23376.CDS.3307.

tRNA Charging
- ATP + L-glutamate + tRNA (Glu) → AMP + L-Glutamyl-tRNA(Glu) + Diphosphate in the cytosol. Glutamyl-tRNA synthetase (EC 6.1.1.17), encoded by g.23376.CDS.4884.

Tetrahydrobiopterin metabolism
- GTP + H2O → 7,8-dihydroneopterin 3-triphosphate(4-) + Formate + H+ in the cytosol. GTP Cyclohydrolase I (EC 3.5.4.16), encoded by 1037409.3.4269_1.peg.
- 4a-hydroxytetrahydrobiopterin → 6,7-dihydrobiopterin + H2O in the cytosol. Tetrahydrobiopterin-4A-Carbinolamine Dehydratase, encoded by g.23376.CDS.287.

Miscellaneous
- CO2 + H2O ⇌ H+ + Bicarbonate in the cytosol. Carboxylic Acid Dissociation (EC 4.2.1.1), encoded by g.23376.CDS.4951 or g.23376.CDS.931 or g.23376.CDS.1909 or g.23376.CDS.4743 or g.23376.CDS.7619.
- Hydrogen peroxide + methanol → formaldehyde + 2 H2O in the cytosol. Peroxidase (Multiple Substrates) (EC 1.11.1.21, 1.11.1.6, 1.11.1.7), encoded by (g.23376.CDS.6624 or g.23376.CDS.6070 or g.23376.CDS.733 or g.23376.CDS.1074) or (g.23376.CDS.733 or g.23376.CDS.5142).

Biosynthesis of siderophore group nonribosomal peptides
- H2O + Isochorismate → 2,3-Dihydro-2,3-dihydroxybenzoate + Pyruvate in the cytosol. isochorismatase (EC 3.3.2.1), encoded by g.23376.CDS.1230 or g.23376.CDS.4866 or g.23376.CDS.6006 or g.23376.CDS.3405 or g.23376.CDS.7387.

Taurine and hypotaurine metabolism
- L-cysteate(1-) + H+ → CO2 + Taurine in the cytosol. 3-Sulfoalanine Carboxy-Lyase (EC 4.1.1.15, 4.1.1.29), encoded by g.23376.CDS.1071.

Squalene and cholesterol synthesis
- ATP + (R)-mevalonate → (R)-5-phosphonatomevalonate(3-) + ADP + H+ in the cytosol. Mevalonate Kinase (ATP) Cytosol, encoded by g.23376.CDS.6308.

Oxidative phosphorylation
- H2O + Diphosphate → H+ + 2 phosphate in the cytosol. Inorganic Diphosphatase (EC 3.6.1.1), encoded by g.23376.CDS.273 or g.23376.CDS.3787.

Carbon fixation in photosynthetic organisms
- CO2 + H2O + D-Ribulose 1,5-bisphosphate ⇌ 2 3-Phospho-D-glycerate + 2 H+ in the cytosol. D-Ribulose 1,5-bisphosphate carboxy-lyase (dimerizing) (EC 4.1.1.39), encoded by g.23376.CDS.7223 or g.23376.CDS.7809.

Vitamin A metabolism
- NAD+ + All-trans-Retinol ⇌ H+ + NADH + All-trans-Retinal in the cytosol. Retinol Dehydrogenase (All-Trans) (EC 1.1.1.1, 1.1.1.105), encoded by g.23376.CDS.7066 or g.23376.CDS.1432 or g.23376.CDS.6907 or g.23376.CDS.5573 or g.23376.CDS.8633 or g.23376.CDS.7766 or g.23376.CDS.8734 or g.23376.CDS.4873.

Bile acid synthesis
- choloyl-CoA(4-) + H2O → Cholate + CoA + H+ in the cytosol. Palmitoyl Coenzyme A Hydrolase, encoded by g.23376.CDS.5589.
- NAD+ + 5beta-cholestane-3alpha,7alpha,26-triol ⇌ H+ + NADH + 3alpha,7alpha-dihydroxy-5beta-cholestan-26-al in the cytosol. Alcohol Dehydrogenase Bile Acid Biosynthesis, encoded by g.23376.CDS.7066 or g.23376.CDS.6907 or g.23376.CDS.1432 or g.23376.CDS.5573 or g.23376.CDS.8633 or g.23376.CDS.7766 or g.23376.CDS.8734 or g.23376.CDS.4873.

Selenoamino acid metabolism
- H2O + Se-Adenosylselenohomocysteine → Adenosine + Selenohomocysteine in the cytosol. Se-Adenosylselenohomocysteine Hydrolase (EC 3.3.1.1), encoded by g.23376.CDS.7387 or g.23376.CDS.3405 or g.23376.CDS.6006 or g.23376.CDS.4866 or g.23376.CDS.1230.

ROS detoxification
- 2 H+ + 2 superoxide → Hydrogen peroxide + O2 in the cytosol. Superoxide Dismutase (EC 1.15.1.1), encoded by g.23376.CDS.1508 or g.23376.CDS.1353.
- 2 Hydrogen peroxide → 2 H2O + O2 in the cytosol. Hydrogen-Peroxide:Hydrogen-Peroxide Oxidoreductase Ec:1.11.1.6, encoded by (g.23376.CDS.6070 or g.23376.CDS.6624 or g.23376.CDS.733 or g.23376.CDS.1074) or (g.23376.CDS.1074 or g.23376.CDS.6070 or g.23376.CDS.6624 or g.23376.CDS.733).